One subsystem of 2702.513 (emmamglass/bacterialvaginosis_interactions), a genome-scale metabolic model of Gardnerella vaginalis: 5 reactions and 3 genes.
The model file names no subsystems; reactions are grouped by the subsystem or pathway that their identifiers have in BiGG, VMH, KEGG or MetaCyc, so a group may be only a fragment of its pathway.
Identifiers like gvg:HMPREF0421_20508 are KEGG genes, often of other species, which seem to stand in for this genome's matching genes.

- 7 Isopentenyldiphosphate + trans,trans,cis-Geranylgeranyl diphosphate -> Bactoprenyl diphosphate + 7 PPi + 7 H+ in the cytosol. Di-Trans,Poly-Cis-Decaprenyl-Diphosphate:Isopentenyl-Diphosphate (EC 2.5.1.31), encoded by gvg:HMPREF0421_20508.
- Mevalonic acid + 2 NAD + CoA <-> HMG-CoA + 2 NADH + 2 H+ in the cytosol. Hydroxymethylglutaryl-Coa Reductase (EC 1.1.1.88), encoded by gva:HMPREF0424_0360.
- DMAPP + Isopentenyldiphosphate -> PPi + H+ + Geranyldiphosphate in the cytosol. (2E,6E)-farnesyl diphosphate synthetase (EC 2.5.1.1), encoded by gva:HMPREF0424_0690.
- Geranyldiphosphate + Isopentenyldiphosphate -> Farnesyldiphosphate + PPi + H+ in the cytosol. (2E,6E)-farnesyl diphosphate synthase (EC 2.5.1.10), encoded by gva:HMPREF0424_0690.
- Isopentenyldiphosphate + Farnesyldiphosphate -> Geranylgeranyl diphosphate + PPi + H+ in the cytosol. Trans,Trans-Farnesyl-Diphosphate:Isopentenyl-Diphosphate Farnesyltranstransferase (EC 2.5.1.29), encoded by gva:HMPREF0424_0690.

Genes: gvg:HMPREF0421_20508, gva:HMPREF0424_0360, gva:HMPREF0424_0690

Subsystem: Terpenoid backbone biosynthesis